One subsystem of Acidithiobacillus_caldus_ac_classic_2_SEED_model (wupeng1998/Acidithiobacillus-Ameehan), a genome-scale metabolic model of Acidithiobacillus caldus: 6 reactions and 8 genes.
The model file names no subsystems; reactions are grouped by the subsystem or pathway that their identifiers have in BiGG, VMH, KEGG or MetaCyc, so a group may be only a fragment of its pathway.

reaction | equation | compartment | EC | gene rule | PMID
ATP:D-fructose-1-phosphate 6-phosphotransferase | ATP + D-fructose-1-phosphate <=> ADP + H+ + D-fructose-1,6-bisphosphate | cytosol_0 | 2.7.1.56 | (fig|6666666.949559.peg.2511 or fig|6666666.949559.peg.2580 or fig|6666666.949559.peg.2365 or fig|6666666.949559.peg.2512) and unknown gene | -
ATP:6-deoxy-L-galactose 1-phosphotransferase | ATP + L-Fucose <=> ADP + H+ + L-Fucose 1-phosphate | cytosol_0 | 2.7.1.52 | fig|6666666.949559.peg.2365 or fig|6666666.949559.peg.2512 or fig|6666666.949559.peg.2580 or fig|6666666.949559.peg.2511 | -
D-Fructose 1-phosphate D-glyceraldehyde-3-phosphate-lyase | D-fructose-1-phosphate <=> Glycerone-phosphate + D-Glyceraldehyde | cytosol_0 | 4.1.2.13 | fig|6666666.949559.peg.1080 | -
L-Rhamnulose-1-phosphate lactaldehyde-lyase | L-Rhamnulose 1-phosphate <=> Glycerone-phosphate + L-Lactaldehyde | cytosol_0 | 4.1.2.19 | fig|6666666.949559.peg.953 | -
ATP:D-glyceraldehyde 3-phosphotransferase | ATP + D-Glyceraldehyde <=> ADP + H+ + Glyceraldehyde3-phosphate | cytosol_0 | 2.7.1.28 | fig|6666666.949559.peg.956 | -
D-Mannose 6-phosphate 1,6-phosphomutase | D-mannose-6-phosphate <=> D-Mannose1-phosphate | cytosol_0 | 5.4.2.8 | fig|6666666.949559.peg.59 | -

Subsystem: Fructose and mannose metabolism